A KEGG organism pathway
Organism: Sinorhizobium kummerowiae (Prokaryotes > Bacteria > Alphaproteobacteria > Sinorhizobium)
Derived from the reference map by orthology, which does not show that the pathway is active here.

Reaction sequence 1
(1) IMP => Xanthosine 5'-phosphate. IMP + NAD+ + H2O <=> Xanthosine 5'-phosphate + NADH + H+ (R01130, EC 1.1.1.205). Catalysed by IMP dehydrogenase: guaB (PZL22_004371).
(2) Xanthosine 5'-phosphate => GMP. ATP + Xanthosine 5'-phosphate + Ammonia <=> AMP + Diphosphate + GMP (R01230, EC 6.3.5.2). Catalysed by GMP synthase (glutamine-hydrolysing): PZL22_003406, guaA (PZL22_003930). Alternatively: ATP + Xanthosine 5'-phosphate + L-Glutamine + H2O <=> AMP + Diphosphate + GMP + L-Glutamate (R01231, EC 6.3.5.2). Catalysed by GMP synthase (glutamine-hydrolysing): PZL22_003406, guaA.
(3) GMP <=> GDP. ATP + GMP <=> ADP + GDP (R00332, EC 2.7.4.8). Catalysed by guanylate kinase: gmk (PZL22_004765).
(4) GDP <=> GTP. ATP + GDP <=> ADP + GTP (R00330, EC 2.7.4.6). Catalysed by nucleoside-diphosphate kinase: ndk (PZL22_004782).

Reaction sequence 2
(1) UMP <=> UDP. ATP + UMP <=> ADP + UDP (R00158, EC 2.7.4.22). Catalysed by uridylate kinase: pyrH (PZL22_001659).
(2) UDP <=> UTP. ATP + UDP <=> ADP + UTP (R00156, EC 2.7.4.6). Catalysed by nucleoside-diphosphate kinase: ndk.
(3) UTP => CTP. ATP + UTP + Ammonia <=> ADP + Orthophosphate + CTP (R00571, EC 6.3.4.2). Catalysed by CTP synthase: PZL22_001600. Alternatively: ATP + UTP + L-Glutamine + H2O <=> ADP + Orthophosphate + CTP + L-Glutamate (R00573, EC 6.3.4.2). Catalysed by CTP synthase: PZL22_001600.
(4) CTP <=> CDP. ATP + CDP <=> ADP + CTP (R00570, EC 2.7.4.6). Catalysed by nucleoside-diphosphate kinase: ndk.

Reaction sequence 3 (genes listed for only part of it)
(1) AMP => IMP. Reaction R00181. No gene is listed for this step.
(2) IMP => Inosine. IMP + H2O <=> Inosine + Orthophosphate (R01126, EC 3.1.3.5). Catalysed by 5'/3'-nucleotidase: surE (PZL22_001694); 5'-nucleotidase / UDP-sugar diphosphatase: PZL22_003106.
(3) From the substrate of step 1: AMP => Adenosine. AMP + H2O <=> Adenosine + Orthophosphate (R00183, EC 3.1.3.5). Catalysed by 5'/3'-nucleotidase: surE; 5'-nucleotidase / UDP-sugar diphosphatase: PZL22_003106.
(4) Adenosine => Inosine. Adenosine + H2O <=> Inosine + Ammonia (R01560, EC 3.5.4.4). Catalysed by adenosine deaminase: PZL22_003747; purine-nucleoside/S-methyl-5'-thioadenosine phosphorylase / adenosine deaminase: pgeF (PZL22_002676).
(5) Inosine <=> Hypoxanthine. Inosine + Orthophosphate <=> Hypoxanthine + alpha-D-Ribose 1-phosphate (R01863, EC 2.4.2.1). Catalysed by purine-nucleoside phosphorylase: PZL22_003744; purine-nucleoside/S-methyl-5'-thioadenosine phosphorylase / adenosine deaminase: pgeF.
(6) Hypoxanthine => Xanthine. Hypoxanthine + NAD+ + H2O <=> Xanthine + NADH + H+ (R01768, EC 1.17.1.4). Catalysed by xanthine dehydrogenase molybdenum-binding subunit: PZL22_000909; xanthine dehydrogenase YagR molybdenum-binding subunit: PZL22_000171, PZL22_000235, PZL22_001159, PZL22_005614; xanthine dehydrogenase YagS FAD-binding subunit: PZL22_000170, PZL22_000236, PZL22_001160, PZL22_005613; xanthine dehydrogenase small subunit: xdhA (PZL22_000051), xdhA (PZL22_000380); xanthine dehydrogenase large subunit: xdhB (PZL22_000052), xdhB (PZL22_000381); xanthine dehydrogenase YagT iron-sulfur-binding subunit: PZL22_000169, PZL22_000237, PZL22_001161, paoA (PZL22_005612).
(7) Xanthine => Urate. Xanthine + NAD+ + H2O <=> Urate + NADH + H+ (R02103, EC 1.17.1.4). Catalysed by xanthine dehydrogenase molybdenum-binding subunit: PZL22_000909; xanthine dehydrogenase YagR molybdenum-binding subunit: PZL22_000171, PZL22_000235, PZL22_001159, PZL22_005614; xanthine dehydrogenase YagS FAD-binding subunit: PZL22_000170, PZL22_000236, PZL22_001160, PZL22_005613; xanthine dehydrogenase small subunit: xdhA; xanthine dehydrogenase large subunit: xdhB; xanthine dehydrogenase YagT iron-sulfur-binding subunit: PZL22_000169, PZL22_000237, PZL22_001161, paoA.

Reaction sequence 4
(1) IMP => N6-(1,2-Dicarboxyethyl)-AMP. GTP + IMP + L-Aspartate <=> GDP + Orthophosphate + N6-(1,2-Dicarboxyethyl)-AMP (R01135, EC 6.3.4.4). Catalysed by adenylosuccinate synthase: PZL22_003031.
(2) N6-(1,2-Dicarboxyethyl)-AMP => AMP. N6-(1,2-Dicarboxyethyl)-AMP <=> Fumarate + AMP (R01083, EC 4.3.2.2). Catalysed by adenylosuccinate lyase: purB (PZL22_002012).
(3) AMP <=> ADP. ATP + AMP <=> 2 ADP (R00127, EC 2.7.4.3). Catalysed by adenylate kinase: PZL22_001536.
(4) ADP <=> ATP. ATP + NDP <=> ADP + Nucleoside triphosphate (R00331, EC 2.7.4.6). Catalysed by nucleoside-diphosphate kinase: ndk.

Reaction sequence 5
(1) GMP => Guanosine. GMP + H2O <=> Guanosine + Orthophosphate (R01227, EC 3.1.3.5). Catalysed by 5'/3'-nucleotidase: surE; 5'-nucleotidase / UDP-sugar diphosphatase: PZL22_003106.
(2) Guanosine <=> Guanine. Guanosine + Orthophosphate <=> Guanine + alpha-D-Ribose 1-phosphate (R02147, EC 2.4.2.1). Catalysed by purine-nucleoside phosphorylase: PZL22_003744; purine-nucleoside/S-methyl-5'-thioadenosine phosphorylase / adenosine deaminase: pgeF.
(3) Guanine => Xanthine. Guanine + H2O <=> Xanthine + Ammonia (R01676, EC 3.5.4.3). Catalysed by guanine deaminase: guaD (PZL22_000058), guaD (PZL22_000385).
(4) Xanthine => Urate. Reaction R02103 (PZL22_000909, PZL22_000171, PZL22_000235, PZL22_001159, PZL22_005614, PZL22_000170, PZL22_000236, PZL22_001160, PZL22_005613, xdhA, xdhB, PZL22_000169, PZL22_000237, PZL22_001161, paoA), as in step 7 of reaction sequence 3.

Reaction sequence 6
(1) ADP => dADP. dADP + Thioredoxin disulfide + H2O <=> Thioredoxin + ADP (R02017, EC 1.17.4.1). Catalysed by ribonucleoside-diphosphate reductase alpha chain: PZL22_001717.
(2) dADP <=> dATP. ATP + dADP <=> ADP + dATP (R01137, EC 2.7.4.6). Catalysed by nucleoside-diphosphate kinase: ndk.
(3) New starting compound: GDP => dGDP. dGDP + Thioredoxin disulfide + H2O <=> GDP + Thioredoxin (R02019, EC 1.17.4.1). Catalysed by ribonucleoside-diphosphate reductase alpha chain: PZL22_001717.
(4) dGDP <=> dGTP. ATP + dGDP <=> ADP + dGTP (R01857, EC 2.7.4.6). Catalysed by nucleoside-diphosphate kinase: ndk.
(5) New starting compound: CDP => dCDP. dCDP + Thioredoxin disulfide + H2O <=> Thioredoxin + CDP (R02024, EC 1.17.4.1). Catalysed by ribonucleoside-diphosphate reductase alpha chain: PZL22_001717.
(6) dCDP <=> dCTP. ATP + dCDP <=> ADP + dCTP (R02326, EC 2.7.4.6). Catalysed by nucleoside-diphosphate kinase: ndk.
(7) New starting compound: UDP <=> dUDP. dUDP + Thioredoxin disulfide + H2O <=> Thioredoxin + UDP (R02018, EC 1.17.4.1). Catalysed by ribonucleoside-diphosphate reductase alpha chain: PZL22_001717.
(8) dUDP <=> dUTP. ATP + dUDP <=> ADP + dUTP (R02331, EC 2.7.4.6). Catalysed by nucleoside-diphosphate kinase: ndk.

Reaction sequence 7
(1) UDP <=> dUDP. Reaction R02018 (PZL22_001717), as in step 7 of reaction sequence 6.
(2) dUDP <=> dUTP. Reaction R02331 (ndk), as in step 8 of reaction sequence 6.
(3) dUTP => dUMP. dUTP + H2O <=> dUMP + Diphosphate (R02100, EC 3.6.1.23). Catalysed by dUTP diphosphatase: dut (PZL22_003962).
(4) dUMP => dTMP. dUMP + 5,10-Methylenetetrahydrofolate <=> Dihydrofolate + dTMP (R02101, EC 2.1.1.45). Catalysed by thymidylate synthase: PZL22_002461.
(5) dTMP => dTDP. ATP + dTMP <=> ADP + dTDP (R02094, EC 2.7.4.9). Catalysed by dTMP kinase: tmk (PZL22_001769).
(6) dTDP <=> dTTP. ATP + dTDP <=> ADP + dTTP (R02093, EC 2.7.4.6). Catalysed by nucleoside-diphosphate kinase: ndk.

Further reactions
* AMP => Adenine. AMP + H2O <=> Adenine + D-Ribose 5-phosphate (R00182, EC 3.2.2.4). Catalysed by AMP nucleosidase: PZL22_004661.
* Adenine <=> AMP. AMP + Diphosphate <=> Adenine + 5-Phospho-alpha-D-ribose 1-diphosphate (R00190, EC 2.4.2.7). Catalysed by adenine phosphoribosyltransferase: PZL22_002692.
* Adenine => Hypoxanthine. Adenine + H2O <=> Hypoxanthine + Ammonia (R01244, EC 3.5.4.2). Catalysed by adenine deaminase: PZL22_000044, ade (PZL22_002737), ade (PZL22_005156), PZL22_005158.
* Hypoxanthine => IMP. IMP + Diphosphate <=> Hypoxanthine + 5-Phospho-alpha-D-ribose 1-diphosphate (R01132, EC 2.4.2.8). Catalysed by hypoxanthine phosphoribosyltransferase: hpt (PZL22_002955).
* dGTP => Deoxyguanosine. dGTP + H2O <=> Deoxyguanosine + Triphosphate (R01856, EC 3.1.5.1). Catalysed by dGTPase: PZL22_001683.
* dGMP => Deoxyguanosine. dGMP + H2O <=> Deoxyguanosine + Orthophosphate (R01968, EC 3.1.3.5, 3.1.3.89). Catalysed by 5'/3'-nucleotidase: surE; 5'-nucleotidase: PZL22_004721; 5'-nucleotidase / UDP-sugar diphosphatase: PZL22_003106.
* Deoxyguanosine <=> Guanine. Deoxyguanosine + Orthophosphate <=> Guanine + 2-Deoxy-D-ribose 1-phosphate (R01969, EC 2.4.2.1). Catalysed by purine-nucleoside phosphorylase: PZL22_003744.
* Guanine => GMP. GMP + Diphosphate <=> Guanine + 5-Phospho-alpha-D-ribose 1-diphosphate (R01229, EC 2.4.2.22, 2.4.2.8). Catalysed by hypoxanthine phosphoribosyltransferase: hpt; xanthine phosphoribosyltransferase: gpt (PZL22_001810).
* dGMP <=> dGDP. ATP + dGMP <=> ADP + dGDP (R02090, EC 2.7.4.8). Catalysed by guanylate kinase: gmk.
* Cytosine => Uracil. Cytosine + H2O <=> Uracil + Ammonia (R00974, EC 3.5.4.1). Catalysed by cytosine/creatinine deaminase: PZL22_000905, PZL22_005623.
* Uracil => UMP. UMP + Diphosphate <=> Uracil + 5-Phospho-alpha-D-ribose 1-diphosphate (R00966, EC 2.4.2.9). Catalysed by uracil phosphoribosyltransferase: upp (PZL22_003746).
* UMP => Uridine. UMP + H2O <=> Uridine + Orthophosphate (R00963, EC 3.1.3.5). Catalysed by 5'/3'-nucleotidase: surE; 5'-nucleotidase / UDP-sugar diphosphatase: PZL22_003106.
* CMP => Cytidine. CMP + H2O <=> Cytidine + Orthophosphate (R00511, EC 3.1.3.5). Catalysed by 5'/3'-nucleotidase: surE; 5'-nucleotidase / UDP-sugar diphosphatase: PZL22_003106.
* CMP <=> CDP. ATP + CMP <=> ADP + CDP (R00512, EC 2.7.4.25). Catalysed by CMP/dCMP kinase: cmk (PZL22_003871).
* Cytidine => Uridine. Cytidine + H2O <=> Uridine + Ammonia (R01878, EC 3.5.4.5). Catalysed by cytidine deaminase: PZL22_003743.
* dUMP => dUDP. ATP + dUMP <=> ADP + dUDP (R02098, EC 2.7.4.9). Catalysed by dTMP kinase: tmk.
* dUMP => Deoxyuridine. dUMP + H2O <=> Deoxyuridine + Orthophosphate (R02102, EC 3.1.3.5, 3.1.3.89). Catalysed by 5'/3'-nucleotidase: surE; 5'-nucleotidase: PZL22_004721; 5'-nucleotidase / UDP-sugar diphosphatase: PZL22_003106.
* Deoxyuridine => dUMP. ATP + Deoxyuridine <=> ADP + dUMP (R02099, EC 2.7.1.21). Catalysed by thymidine kinase: PZL22_002729.
* dCMP => Deoxycytidine. dCMP + H2O <=> Deoxycytidine + Orthophosphate (R01664, EC 3.1.3.5, 3.1.3.89). Catalysed by 5'/3'-nucleotidase: surE; 5'-nucleotidase: PZL22_004721; 5'-nucleotidase / UDP-sugar diphosphatase: PZL22_003106.
* dCMP <=> dCDP. ATP + dCMP <=> ADP + dCDP (R01665, EC 2.7.4.25). Catalysed by CMP/dCMP kinase: cmk.
* Deoxycytidine => Deoxyuridine. Deoxycytidine + H2O <=> Deoxyuridine + Ammonia (R02485, EC 3.5.4.5). Catalysed by cytidine deaminase: PZL22_003743.
* dCTP => dUTP. dCTP + H2O <=> dUTP + Ammonia (R02325, EC 3.5.4.13). Catalysed by dCTP deaminase: PZL22_004127.
* dTMP => Thymidine. dTMP + H2O <=> Thymidine + Orthophosphate (R01569, EC 3.1.3.5, 3.1.3.89). Catalysed by 5'/3'-nucleotidase: surE; 5'-nucleotidase: PZL22_004721; 5'-nucleotidase / UDP-sugar diphosphatase: PZL22_003106.
* Thymidine => dTMP. ATP + Thymidine <=> ADP + dTMP (R01567, EC 2.7.1.21). Catalysed by thymidine kinase: PZL22_002729.
* Thymidine <=> Thymine. Thymidine + Orthophosphate <=> Thymine + 2-Deoxy-D-ribose 1-phosphate (R01570, EC 2.4.2.4). Catalysed by thymidine phosphorylase: deoA (PZL22_003745).
* dTTP => dTMP. dTTP + H2O <=> dTMP + Diphosphate (R11323, EC 3.6.1.9, 3.6.1.-). Catalysed by nucleoside triphosphate diphosphatase: mazG (PZL22_001627); nucleoside triphosphate pyrophosphatase: PZL22_003612, PZL22_004202.
* Adenosine <=> Adenine. Adenosine + Orthophosphate <=> Adenine + alpha-D-Ribose 1-phosphate (R01561, EC 2.4.2.1). Catalysed by purine-nucleoside phosphorylase: PZL22_003744; purine-nucleoside/S-methyl-5'-thioadenosine phosphorylase / adenosine deaminase: pgeF.
* Xanthine => Xanthosine 5'-phosphate. Xanthosine 5'-phosphate + Diphosphate <=> Xanthine + 5-Phospho-alpha-D-ribose 1-diphosphate (R02142, EC 2.4.2.22, 2.4.2.8). Catalysed by hypoxanthine phosphoribosyltransferase: hpt; xanthine phosphoribosyltransferase: gpt.
* Xanthosine 5'-phosphate => Xanthosine. Xanthosine 5'-phosphate + H2O <=> Xanthosine + Orthophosphate (R02719, EC 3.1.3.5). Catalysed by 5'/3'-nucleotidase: surE; 5'-nucleotidase / UDP-sugar diphosphatase: PZL22_003106.
* Xanthosine <=> Xanthine. Xanthosine + Orthophosphate <=> Xanthine + alpha-D-Ribose 1-phosphate (R02297, EC 2.4.2.1). Catalysed by purine-nucleoside phosphorylase: PZL22_003744.
* ATP => AMP. ATP + H2O <=> AMP + Diphosphate (R00087, EC 3.6.1.9). Catalysed by nucleoside triphosphate diphosphatase: mazG.
* GTP => GMP. GTP + H2O <=> GMP + Diphosphate (R00426, EC 3.6.1.9). Catalysed by nucleoside triphosphate diphosphatase: mazG.
* UTP => UMP. UTP + H2O <=> UMP + Diphosphate (R00662, EC 3.6.1.9, 3.6.1.-). Catalysed by nucleoside triphosphate diphosphatase: mazG; nucleoside triphosphate pyrophosphatase: PZL22_003612, PZL22_004202.
* CTP => CMP. CTP + H2O <=> CMP + Diphosphate (R00515, EC 3.6.1.9, 3.6.1.-). Catalysed by nucleoside triphosphate diphosphatase: mazG; nucleoside triphosphate pyrophosphatase: PZL22_003612, PZL22_004202.
* XTP => Xanthosine 5'-phosphate. XTP + H2O <=> Xanthosine 5'-phosphate + Diphosphate (R02720, EC 3.6.1.66). Catalysed by XTP/dITP diphosphohydrolase: rdgB (PZL22_003991).
* dIDP <=> dITP. ATP + dIDP <=> ADP + dITP (R03530, EC 2.7.4.6). Catalysed by nucleoside-diphosphate kinase: ndk.
* dITP => 2'-Deoxyinosine 5'-phosphate. dITP + H2O <=> 2'-Deoxyinosine 5'-phosphate + Diphosphate (R03531, EC 3.6.1.66). Catalysed by XTP/dITP diphosphohydrolase: rdgB.
* 2'-Deoxyinosine 5'-phosphate => Deoxyinosine. 2'-Deoxyinosine 5'-phosphate + H2O <=> Deoxyinosine + Orthophosphate (R12958, EC 3.1.3.5, 3.1.3.89). Catalysed by 5'/3'-nucleotidase: surE; 5'-nucleotidase: PZL22_004721; 5'-nucleotidase / UDP-sugar diphosphatase: PZL22_003106.
* Deoxyinosine <=> Hypoxanthine. Deoxyinosine + Orthophosphate <=> Hypoxanthine + 2-Deoxy-D-ribose 1-phosphate (R02748, EC 2.4.2.1). Catalysed by purine-nucleoside phosphorylase: PZL22_003744.
* IDP <=> ITP. ATP + IDP <=> ADP + ITP (R00722, EC 2.7.4.6). Catalysed by nucleoside-diphosphate kinase: ndk.
* dAMP <=> dADP. ATP + dAMP <=> ADP + dADP (R01547, EC 2.7.4.3). Catalysed by adenylate kinase: PZL22_001536.
* dAMP => Deoxyadenosine. dAMP + H2O <=> Deoxyadenosine + Orthophosphate (R02088, EC 3.1.3.5, 3.1.3.89). Catalysed by 5'/3'-nucleotidase: surE; 5'-nucleotidase: PZL22_004721; 5'-nucleotidase / UDP-sugar diphosphatase: PZL22_003106.
* Deoxyadenosine => Deoxyinosine. Deoxyadenosine + H2O <=> Deoxyinosine + Ammonia (R02556, EC 3.5.4.4). Catalysed by adenosine deaminase: PZL22_003747.
* Deoxyadenosine <=> Adenine. Deoxyadenosine + Orthophosphate <=> Adenine + 2-Deoxy-D-ribose 1-phosphate (R02557, EC 2.4.2.1). Catalysed by purine-nucleoside phosphorylase: PZL22_003744.

This pathway is Nucleotide metabolism - Sinorhizobium kummerowiae.
KEGG pathway skm01232
Class: Pathway map

Modules complete in this genome
* Adenine ribonucleotide biosynthesis, IMP => ADP,ATP (M00049)
* Guanine ribonucleotide biosynthesis, IMP => GDP,GTP (M00050)
* Pyrimidine ribonucleotide biosynthesis, UMP => UDP/UTP,CDP/CTP (M00052)
* Guanine ribonucleotide degradation, GMP => Urate (M00959)
* Adenine ribonucleotide degradation, AMP => Urate (M00958)
